Membrane Lipid Metabolism in Escherichia coli str. K-12 substr. MG1655
Subsystem of m9-EX_glyc_e5.0-deletion_Ar2Context_Model (extrevaro/e-merlin), a genome-scale metabolic model of Escherichia coli str. K-12 substr. MG1655. It holds 37 reactions and 14 genes.
The model file names no subsystems; reactions are grouped by the subsystem or pathway that their identifiers have in BiGG, VMH, KEGG or MetaCyc, so a group may be only a fragment of its pathway.

- 3-Oxooctadecanoyl-CoA + CoA ⇌ Acetyl-CoA + Palmitoyl-CoA (n-C16:0CoA) in the cytosol. Acetyl-CoA acyltransferase (hexadecanoyl-CoA), (r), encoded by fadI [b2342] or fadA [b3845].
- 2 Acetyl-CoA ⇌ Acetoacetyl-CoA + CoA in the cytosol. Acetyl-CoA C-acetyltransferase (EC 2.3.1.9), encoded by atoB [b2224] or fadI [b2342] or fadA [b3845].
- Acetoacetyl-CoA + H+ + NADH ⇌ (S)-3-Hydroxybutanoyl-CoA + NAD+ in the cytosol. 3-hydroxyacyl-CoA dehydrogenase (acetoacetyl-CoA) (EC 1.1.1.35), encoded by fadJ [b2341] or fadB [b3846].
- (S)-3-Hydroxybutanoyl-CoA ⇌ Crotonoyl-CoA + H2O in the cytosol. 3-hydroxyacyl-CoA dehydratase (3-hydroxybutanoyl-CoA) (EC 4.2.1.150, 4.2.1.17, 4.2.1.55), encoded by fadJ [b2341] or fadB [b3846].
- Butanoyl-CoA + FAD ⇌ Crotonoyl-CoA + FADH2 in the cytosol. Acyl-CoA dehydrogenase (butanoyl-CoA) (EC 1.3.3.6, 1.3.8.1, 1.3.8.7), encoded by fadE [b0221].
- Acetyl-CoA + Butanoyl-CoA ⇌ 3-Oxohexanoyl-CoA + CoA in the cytosol. Acetyl-CoA C-acyltransferase (butanoyl-CoA) (r) (EC 2.3.1.16, 2.3.1.9), encoded by fadI [b2342] or fadA [b3845].
- 3-Oxohexanoyl-CoA + H+ + NADH ⇌ (S)-3-Hydroxyhexanoyl-CoA + NAD+ in the cytosol. 3-hydroxyacyl-CoA dehydrogenase (3-oxohexanoyl-CoA) (EC 1.1.1.211, 1.1.1.35), encoded by fadJ [b2341] or fadB [b3846].
- (S)-3-Hydroxyhexanoyl-CoA ⇌ H2O + Trans-Hex-2-enoyl-CoA in the cytosol. 3-hydroxyacyl-CoA dehydratase (3-hydroxyhexanoyl-CoA) (EC 4.2.1.17, 4.2.1.74), encoded by fadJ [b2341] or fadB [b3846].
- FAD + Hexanoyl-CoA (n-C6:0CoA) ⇌ FADH2 + Trans-Hex-2-enoyl-CoA in the cytosol. Acyl-CoA dehydrogenase (hexanoyl-CoA) (EC 1.3.99.3), encoded by fadE [b0221].
- Acetyl-CoA + Hexanoyl-CoA (n-C6:0CoA) ⇌ 3-Oxooctanoyl-CoA + CoA in the cytosol. Acetyl-CoA C-acyltransferase (hexanoyl-CoA) (r) (EC 2.3.1.9), encoded by fadI [b2342] or fadA [b3845].
- 3-Oxooctanoyl-CoA + H+ + NADH ⇌ (S)-3-Hydroxyoctanoyl-CoA + NAD+ in the cytosol. 3-hydroxyacyl-CoA dehydrogenase (3-oxooctanoyl-CoA) (EC 1.1.1.211, 1.1.1.35), encoded by fadJ [b2341] or fadB [b3846].
- (S)-3-Hydroxyoctanoyl-CoA ⇌ H2O + Trans-Oct-2-enoyl-CoA in the cytosol. 3-hydroxyacyl-CoA dehydratase (3-hydroxyoctanoyl-CoA) (EC 4.2.1.17, 4.2.1.74), encoded by fadJ [b2341] or fadB [b3846].
- FAD + Octanoyl-CoA (n-C8:0CoA) ⇌ FADH2 + Trans-Oct-2-enoyl-CoA in the cytosol. Acyl-CoA dehydrogenase (octanoyl-CoA) (EC 1.3.3.6, 1.3.8.7, 1.3.8.8), encoded by fadE [b0221].
- Acetyl-CoA + Octanoyl-CoA (n-C8:0CoA) ⇌ 3-Oxodecanoyl-CoA + CoA in the cytosol. Acetyl-CoA C-acyltransferase (octanoyl-CoA) (r) (EC 2.3.1.16, 2.3.1.9), encoded by fadI [b2342] or fadA [b3845].
- 3-Oxodecanoyl-CoA + H+ + NADH ⇌ (S)-3-Hydroxydecanoyl-CoA + NAD+ in the cytosol. 3-hydroxyacyl-CoA dehydrogenase (3-oxodecanoyl-CoA) (EC 1.1.1.211, 1.1.1.35), encoded by fadJ [b2341] or fadB [b3846].
- (S)-3-Hydroxydecanoyl-CoA ⇌ Trans-Dec-2-enoyl-CoA + H2O in the cytosol. 3-hydroxyacyl-CoA dehydratase (3-hydroxydecanoyl-CoA) (EC 4.2.1.17, 4.2.1.74), encoded by fadJ [b2341] or fadB [b3846].
- Decanoyl-CoA (n-C10:0CoA) + FAD ⇌ Trans-Dec-2-enoyl-CoA + FADH2 in the cytosol. Acyl-CoA dehydrogenase (decanoyl-CoA) (EC 1.3.99.3), encoded by fadE [b0221].
- Acetyl-CoA + Decanoyl-CoA (n-C10:0CoA) ⇌ 3-Oxododecanoyl-CoA + CoA in the cytosol. Acetyl-CoA C-acyltransferase (decanoyl-CoA) (r) (EC 2.3.1.9), encoded by fadI [b2342] or fadA [b3845].
- 3-Oxododecanoyl-CoA + H+ + NADH ⇌ (S)-3-Hydroxydodecanoyl-CoA + NAD+ in the cytosol. 3-hydroxyacyl-CoA dehydrogenase (3-oxododecanoyl-CoA) (EC 1.1.1.211, 1.1.1.35), encoded by fadJ [b2341] or fadB [b3846].
- (S)-3-Hydroxydodecanoyl-CoA ⇌ Trans-Dodec-2-enoyl-CoA + H2O in the cytosol. 3-hydroxyacyl-CoA dehydratase (3-hydroxydodecanoyl-CoA) (EC 4.2.1.17, 4.2.1.74), encoded by fadJ [b2341] or fadB [b3846].
- Dodecanoyl-CoA (n-C12:0CoA) + FAD ⇌ Trans-Dodec-2-enoyl-CoA + FADH2 in the cytosol. Acyl-CoA dehydrogenase (dodecanoyl-CoA) (EC 1.3.3.6, 1.3.8.7, 1.3.8.8), encoded by fadE [b0221].
- Acetyl-CoA + Dodecanoyl-CoA (n-C12:0CoA) ⇌ 3-Oxotetradecanoyl-CoA + CoA in the cytosol. Acetyl-CoA C-acyltransferase (dodecanoyl-CoA) (r) (EC 2.3.1.16, 2.3.1.9), encoded by fadI [b2342] or fadA [b3845].
- 3-Oxotetradecanoyl-CoA + H+ + NADH ⇌ (S)-3-Hydroxytetradecanoyl-CoA + NAD+ in the cytosol. 3-hydroxyacyl-CoA dehydrogenase (3-oxotetradecanoyl-CoA) (EC 1.1.1.211, 1.1.1.35), encoded by fadJ [b2341] or fadB [b3846].
- (S)-3-Hydroxytetradecanoyl-CoA ⇌ H2O + Trans-Tetradec-2-enoyl-CoA in the cytosol. 3-hydroxyacyl-CoA dehydratase (3-hydroxytetradecanoyl-CoA) (EC 4.2.1.17, 4.2.1.74), encoded by fadJ [b2341] or fadB [b3846].
- FAD + Tetradecanoyl-CoA (n-C14:0CoA) ⇌ FADH2 + Trans-Tetradec-2-enoyl-CoA in the cytosol. Acyl-CoA dehydrogenase (tetradecanoyl-CoA) (EC 1.3.3.6, 1.3.8.7, 1.3.8.8), encoded by fadE [b0221].
- Acetyl-CoA + Tetradecanoyl-CoA (n-C14:0CoA) ⇌ 3-Oxohexadecanoyl-CoA + CoA in the cytosol. Acetyl-CoA C-acyltransferase (tetradecanoyl-CoA) (r) (EC 2.3.1.155, 2.3.1.16, 2.3.1.9), encoded by fadI [b2342] or fadA [b3845].
- 3-Oxohexadecanoyl-CoA + H+ + NADH ⇌ (S)-3-Hydroxyhexadecanoyl-CoA + NAD+ in the cytosol. 3-hydroxyacyl-CoA dehydrogenase (3-oxohexadecanoyl-CoA) (EC 1.1.1.211, 1.1.1.35), encoded by fadJ [b2341] or fadB [b3846].
- (S)-3-Hydroxyhexadecanoyl-CoA ⇌ H2O + Trans-Hexadec-2-enoyl-CoA in the cytosol. 3-hydroxyacyl-CoA dehydratase (3-hydroxyhexadecanoyl-CoA) (EC 4.2.1.17, 4.2.1.74), encoded by fadJ [b2341] or fadB [b3846].
- FAD + Palmitoyl-CoA (n-C16:0CoA) ⇌ FADH2 + Trans-Hexadec-2-enoyl-CoA in the cytosol. Acyl-CoA dehydrogenase (hexadecanoyl-CoA) (EC 1.3.3.6, 1.3.8.7, 1.3.8.8), encoded by fadE [b0221].
- Hexadecenoyl-CoA (n-C16:1CoA) ⇌ Trans-Hexadec-2-enoyl-CoA in the cytosol. 3-cis-2-trans-enoyl-CoA isomerase (EC 5.3.3.8), encoded by fadB [b3846].
- Acetyl-CoA + ATP C10H12N5O13P3 + Bicarbonate → ADP C10H12N5O10P2 + H+ + Malonyl CoA C24H33N7O19P3S + Phosphate in the cytosol. Acetyl-CoA carboxylase (EC 6.4.1.2), encoded by accA [b0185] and accD [b2316] and accB [b3255] and accC [b3256].
- Acyl carrier protein + Malonyl CoA C24H33N7O19P3S ⇌ CoA + Malonyl-[acyl-carrier protein] in the cytosol. Malonyl-CoA-ACP transacylase (EC 2.3.1.-, 2.3.1.0, 2.3.1.39), encoded by fabD [b1092] and acpP [b1094].
- Acetyl-ACP + H+ + Malonyl-[acyl-carrier protein] → Acyl carrier protein + Acetoacetyl-ACP + CO2 in the cytosol. Beta-ketoacyl-ACP synthase (EC 2.3.1.-, 2.3.1.179, 2.3.1.180), encoded by fabF [b1095] or fabB [b2323].
- H+ + Malonyl-[acyl-carrier protein] → Acetyl-ACP + CO2 in the cytosol. Malonyl-ACP decarboxylase (EC 2.3.1, 4.1.1.87), encoded by fabB [b2323].
- Octadecenoyl-CoA (n-C18:1CoA) ⇌ Trans-Octadec-2-enoyl-CoA in the cytosol. 3-cis-2-trans-enoyl-CoA isomerase (EC 5.3.3.8), encoded by fadB [b3846].
- (S)-3-Hydroxyoctadecanoyl-CoA ⇌ H2O + Trans-Octadec-2-enoyl-CoA in the cytosol. 3-hydroxyacyl-CoA dehydratase (3-hydroxyoctadecanoyl-CoA) (EC 4.2.1.134, 4.2.1.17), encoded by fadJ [b2341] or fadB [b3846].
- 3-Oxooctadecanoyl-CoA + H+ + NADH ⇌ (S)-3-Hydroxyoctadecanoyl-CoA + NAD+ in the cytosol. 3-hydroxyacyl-CoA dehydrogenase (3-oxooctadecanoyl-CoA), peroxisomal (EC 1.1.1.35), encoded by fadJ [b2341] or fadB [b3846].

Genes: atoB, fadI, fadA, accA, accD, accB, accC, fadE, fadB, fadJ, fabF, fabB, fabD, acpP